One subsystem of AGORA2 Escherichia coli B799, a genome-scale metabolic model of Escherichia coli B799, version 2.01: 13 reactions and 7 genes.

1. N-Acetyl-D-galactosaminyl-(N-acetylneuraminyl)-D-galactosyl-D-glucosylceramide Hydrolase
   N-Acetyl-D-galactosaminyl-1,4-beta-N-acetylneuraminyl-2,3-alpha-D- galactosyl-1,4-beta-D-glucosylceramide + H2O ⇌ N-acetylneuraminate + GA2  (cytosol)
   Genes: WP_000871512.1

2. (N-Acetylneuraminyl)-D-galactosyl-D-glucosylceramide hydrolase
   beta-D-Galactosyl-1,4-beta-D-glucosylceramide + N-acetylneuraminate ⇌ alpha-N-acetylneuraminosyl-(2->3)-beta-D-galactosyl-(1->4)-beta-D-glucosylceramide(1-) + H2O  (cytosol)
   Genes: WP_000871512.1

3. beta-D-Galactosyl-1,4-beta-D-glucosylceramide galactohydrolase
   beta-D-Galactosyl-1,4-beta-D-glucosylceramide + H2O ⇌ D-Galactose + D-glucosyl-N-acylsphingosine  (cytosol)
   Genes: ESTG_RS02750

4. beta-D-Galactosyl-1,4-beta-D-glucosylceramide galactohydrolase
   beta-D-Galactosyl-1,4-beta-D-glucosylceramide + H2O ⇌ beta D-Galactose + D-glucosyl-N-acylsphingosine  (cytosol)
   Genes: ESTG_RS02750

5. Phosphatidate Phosphatase, EC 3.1.3.4
   ceramide 1-phosphate(2-) + H2O → N-acylsphingosine + phosphate  (cytosol)
   Genes: WP_001405973.1

6. Sphingomyelin Synthase (Homo Sapiens)
   N-acylsphingosine + Phosphatidylcholine → diglyceride + sphingomyelin betaine  (cytosol)
   Genes: WP_000461661.1
   MetaNetX MNXR104453

7. Sphingomyelin Phosphodiesterase, EC 3.1.4.12
   H2O + sphingomyelin betaine → choline phosphate(1-) + N-acylsphingosine + H+  (cytosol)
   Genes: ESTG_RS05450

8. S-Adenosyl-L-Methionine:Phosphodimethylethanolamine N-Methyltransferase, EC 2.1.1.103
   Phosphodimethylethanolamine + S-Adenosyl-L-methionine ⇌ S-Adenosyl-L-homocysteine + choline phosphate(1-)  (cytosol)
   Genes: WP_000139041.1
   KEGG R06869; MetaNetX MNXR105386

9. S-Adenosyl-L-Methionine:Methylethanolamine Phosphate N-Methyltransferase, EC 2.1.1.103
   N-methylethanolaminium phosphate(1-) + S-Adenosyl-L-methionine ⇌ Phosphodimethylethanolamine + S-Adenosyl-L-homocysteine + 2 H+  (cytosol)
   Genes: WP_000139041.1
   KEGG R06868; MetaNetX MNXR105385

10. Phosphatidate Phosphatase, EC 3.1.3.4
   H2O + sphingosine 1-phosphate(1-) → phosphate + sphingosine(1+)  (cytosol)
   Genes: WP_001405973.1

11. Sialidase, Cytosol (Neu2)
   N-acetylneuraminosyl-D-galactosyl-N-acetyl-D-galactosaminyl-(N-acetylneuraminosyl)-D-galactosyl-D-glucosylceramide dianion + H2O → N-acetylneuraminate + ganglioside GM1  (cytosol)
   Genes: WP_000871512.1

12. Serine C-Palmitoyltransferase, EC 2.3.1.50
   H+ + Palmitoyl-CoA (n-C16:0CoA) + L-serine → (2S)-1-hydroxy-3-oxooctadecan-2-aminium + CO2 + CoA  (cytosol)
   Genes: WP_000184827.1
   KEGG R01281; MetaNetX MNXR104347

13. 3-Sn-Phosphatidate Phosphohydrolase Sphingolipid Metabolism, EC 3.1.3.4
   H2O + (2S,3R)-2-azaniumyl-3-hydroxyoctadecyl phosphate → phosphate + sphinganine(1+)  (cytosol)
   Genes: WP_001405973.1

Subsystem: Sphingolipid metabolism